Steroid degradation - Streptomyces sp. S6
KEGG pathway stry00984
Organism: Streptomyces sp. S6 (Prokaryotes > Bacteria > Actinomycetota > Streptomyces)
Genes are placed on KEGG's reference pathway by orthology. The organism may not use every step.
Class: Metabolism > Xenobiotics biodegradation and metabolism

## Reactions
Cholesterol => Cholest-4-en-3-one. Cholesterol + Oxygen <=> Cholest-4-en-3-one + Hydrogen peroxide (R01459, EC 1.1.3.6). Catalysed by cholesterol oxidase: EQG64_33205.
Cholest-4-en-3-one => Delta4-Dafachronic acid. Cholest-4-en-3-one + 6 Reduced ferredoxin + 6 H+ + 3 Oxygen <=> Delta4-Dafachronic acid + 6 Oxidized ferredoxin + 4 H2O (R11357, EC 1.14.15.29). Catalysed by cholest-4-en-3-one 26-monooxygenase: EQG64_08555.
3-Hydroxy-9,10-secoandrosta-1,3,5(10)-triene-9,17-dione => 3,4-Dihydroxy-9,10-secoandrosta-1,3,5(10)-triene-9,17-dione. 3-Hydroxy-9,10-secoandrosta-1,3,5(10)-triene-9,17-dione + Reduced FMN + Oxygen <=> 3,4-Dihydroxy-9,10-secoandrosta-1,3,5(10)-triene-9,17-dione + FMN + H2O (R09819, EC 1.14.14.12). Catalysed by 3-hydroxy-9,10-secoandrosta-1,3,5(10)-triene-9,17-dione monooxygenase reductase component: EQG64_20580.
3-[(3aS,4S,7aS)-7a-Methyl-1,5-dioxo-octahydro-1H-inden-4-yl]propanoate => 3-[(3aS,4S,7aS)-7a-Methyl-1,5-dioxo-octahydro-1H-inden-4-yl]propanoyl-CoA. ATP + 3-[(3aS,4S,7aS)-7a-Methyl-1,5-dioxo-octahydro-1H-inden-4-yl]propanoate + CoA <=> AMP + Diphosphate + 3-[(3aS,4S,7aS)-7a-Methyl-1,5-dioxo-octahydro-1H-inden-4-yl]propanoyl-CoA (R10769, EC 6.2.1.41). Catalysed by HIP---CoA ligase: EQG64_20815.
3-[(3aS,4S,7aS)-7a-Methyl-1,5-dioxo-octahydro-1H-inden-4-yl]propanoyl-CoA <=> 3-[(3aS,4S,5R,7aS)-5-Hydroxy-7a-methyl-1-oxooctahydro-1H-inden-4-yl]propanoyl-CoA (R13475, EC 1.1.-.-). Catalysed by hydroxylacyl dehydrogenase: EQG64_06830.
(2E)-3-[(3aS,4S,5R,7aS)-5-Hydroxy-7a-methyl-1-oxooctahydro-1H-inden-4-yl]prop-2-enoyl-CoA => 3-[(3aS,4S,5R,7aS)-5-Hydroxy-7a-methyl-1-oxooctahydro-1H-inden-4-yl]-3-hydroxypropanoyl-CoA. (2E)-3-[(3aS,4S,5R,7aS)-5-Hydroxy-7a-methyl-1-oxooctahydro-1H-inden-4-yl]prop-2-enoyl-CoA + H2O <=> 3-[(3aS,4S,5R,7aS)-5-Hydroxy-7a-methyl-1-oxooctahydro-1H-inden-4-yl]-3-hydroxypropanoyl-CoA (R13477, EC 4.2.1.-). Catalysed by enoyl-CoA hydratase: EQG64_05145.
3-[(3aS,4S,5R,7aS)-5-Hydroxy-7a-methyl-1-oxooctahydro-1H-inden-4-yl]-3-oxopropanoyl-CoA => Acetyl-CoA + (3aS,4S,5R,7aS)-5-Hydroxy-7a-methyl-1-oxooctahydro-1H-indene-4-carboxyl-CoA. 3-[(3aS,4S,5R,7aS)-5-Hydroxy-7a-methyl-1-oxooctahydro-1H-inden-4-yl]-3-oxopropanoyl-CoA + CoA <=> (3aS,4S,5R,7aS)-5-Hydroxy-7a-methyl-1-oxooctahydro-1H-indene-4-carboxyl-CoA + Acetyl-CoA (R13479, EC 2.3.1.16). Catalysed by acetyl-CoA acyltransferase: EQG64_06820, EQG64_08550.
(3aS,4S,5R,7aS)-5-Hydroxy-7a-methyl-1-oxooctahydro-1H-indene-4-carboxyl-CoA <=> (7aS)-7a-Methyl-1,5-dioxo-2,3,5,6,7,7a-hexahydro-1H-indene-4-carboxyl-CoA (R13480). Catalysed by hydroxylacyl dehydrogenase: EQG64_06830.
(7aS)-7a-Methyl-1,5-dioxo-2,3,5,6,7,7a-hexahydro-1H-indene-4-carboxyl-CoA => (3R)-2-(2-carboxyethyl)-3-methyl-6-oxocyclohex-1-ene-1-carboxyl-CoA. (7aS)-7a-Methyl-1,5-dioxo-2,3,5,6,7,7a-hexahydro-1H-indene-4-carboxyl-CoA + H2O <=> (3R)-2-(2-carboxyethyl)-3-methyl-6-oxocyclohex-1-ene-1-carboxyl-CoA (R13481, EC 4.1.-.-). Catalysed by HIEC-CoA hydrolase: EQG64_06790.
(3R)-2-(2-carboxyethyl)-3-methyl-6-oxocyclohex-1-ene-1-carboxyl-CoA => 9-Carboxy-6-methyl-3,7-dioxononanoyl-CoA. (3R)-2-(2-carboxyethyl)-3-methyl-6-oxocyclohex-1-ene-1-carboxyl-CoA + H2O <=> 9-Carboxy-6-methyl-3,7-dioxononanoyl-CoA (R13482, EC 4.1.-.-). Catalysed by COCHEA-CoA hydrolase alpha subunit: EQG64_06795; COCHEA-CoA hydrolase beta subunit: EQG64_06800.
9-Carboxy-6-methyl-3,7-dioxononanoyl-CoA => Acetyl-CoA + 7-Carboxy-4-methyl-5-oxoheptanoyl-CoA. 9-Carboxy-6-methyl-3,7-dioxononanoyl-CoA + CoA <=> 7-Carboxy-4-methyl-5-oxoheptanoyl-CoA + Acetyl-CoA (R13483, EC 2.3.1.16). Catalysed by acetyl-CoA acyltransferase: EQG64_06820, EQG64_08550.
(25S)-3-Oxocholest-4-en-26-oyl-CoA => 3-Oxocholest-4,24-dien-26-oyl-CoA. (25S)-3-Oxocholest-4-en-26-oyl-CoA + Acceptor <=> 3-Oxocholest-4,24-dien-26-oyl-CoA + Reduced acceptor (R13463, EC 1.3.99.-). Catalysed by 3-oxocholest-4-en-26-oyl-CoA dehydrogenase alpha subunit: EQG64_00880, EQG64_17680; 3-oxocholest-4-en-26-oyl-CoA dehydrogenase beta subunit: EQG64_16980.
3,24-Dioxocholest-4-en-26-oyl-CoA => Propanoyl-CoA + 3-Oxochol-4-en-24-oyl-CoA. 3,24-Dioxocholest-4-en-26-oyl-CoA + CoA <=> 3-Oxochol-4-en-24-oyl-CoA + Propanoyl-CoA (R13467, EC 2.3.1.16). Catalysed by acetyl-CoA acyltransferase: EQG64_06820, EQG64_08550.
3-Oxochol-4,22-dien-24-oyl-CoA => (22S)-Hydroxy-3-oxochol-4-en-24-oyl-CoA. 3-Oxochol-4,22-dien-24-oyl-CoA + H2O <=> (22S)-Hydroxy-3-oxochol-4-en-24-oyl-CoA (R13469). Catalysed by 3-oxochol-4,22-dien-24-oyl-CoA hydratase (S-form): EQG64_08325.
3,22-Dioxochol-4-en-24-oyl-CoA => Acetyl-CoA + 3-Oxopregnene-20-carboxyl-CoA. 3,22-Dioxochol-4-en-24-oyl-CoA + CoA <=> 3-Oxopregnene-20-carboxyl-CoA + Acetyl-CoA (R13471, EC 2.3.1.16). Catalysed by acetyl-CoA acyltransferase: EQG64_06820, EQG64_08550.
3-Oxo-4,17-pregnadiene-20-carboxyl-CoA => 17-Hydroxy-3-oxo-4-pregnene-20-carboxyl-CoA. 3-Oxo-4,17-pregnadiene-20-carboxyl-CoA + H2O <=> 17-Hydroxy-3-oxo-4-pregnene-20-carboxyl-CoA (R13473, EC 4.2.1.-). Catalysed by 3-oxo-4,17-pregnadiene-20-carboxyl-CoA hydratase alpha subunit: EQG64_17685; 3-oxo-4,17-pregnadiene-20-carboxyl-CoA hydratase beta subunit: EQG64_17695.
